Fatty acid synthesis in Acinetobacter baumannii IS 116
Subsystem of AGORA2 Acinetobacter baumannii IS 116, a genome-scale metabolic model of Acinetobacter baumannii IS 116, version 2.01. It holds 131 reactions and 28 genes.

- 10-methyl-trans-undec-2-enoyl-ACP + H+ + NADH => 10-methyl-undecanoyl-ACP + NAD+ in the cytosol. 10-methyl-trans-undec-2-enoyl-ACPNAD+ oxidoreductase (A-specific) (EC 1.3.1.9), encoded by ACINIS116_RS19015.
- 10-methyl-undecanoyl-ACP + H+ + Malonyl-[acyl-carrier protein] => 12-methyl-3-oxo-tridecanoyl-ACP + acyl carrier protein + CO2 in the cytosol. 10-methyl-undecanoyl-ACPmalonyl-[acyl-carrier-protein] C-acyltransferase (decarboxylating) (EC 2.3.1.41), encoded by ACINIS116_RS21065 and unknown gene.
- 12-methyl-3-oxo-tridecanoyl-ACP + H+ + NADPH <=> 12-methyl-3-hydroxy-tridecanoyl-ACP + NADP+ in the cytosol. 12-methyl-3-oxo-tridecanoyl-ACPNADP+ oxidoreductase (EC 1.1.1.100), encoded by ACINIS116_RS13430 or ACINIS116_RS21250 or ACINIS116_RS10445 or ACINIS116_RS20125 or ACINIS116_RS22890.
- acyl carrier protein + CO2 + H2O + Myristoyl-ACP (n-C14:0ACP) + 2 NADP+ => Dodecanoyl-ACP (n-C12:0ACP) + 3 H+ + Malonyl-[acyl-carrier protein] + 2 NADPH in the cytosol. Fatty-acyl-ACP synthase (n-C14:0ACP), reversed, no gene assigned.
- Dodecanoyl-ACP (n-C12:0ACP) + H+ + Malonyl-[acyl-carrier protein] => 3-Oxotetradecanoyl-[acyl-carrier protein] + acyl carrier protein + CO2 in the cytosol. 3-oxoacyl-[acyl-carrier-protein] synthase (n-C14:0) (EC 2.3.1.41), encoded by (unknown gene and ACINIS116_RS21065) or (ACINIS116_RS06690 or ACINIS116_RS20330).
- 3-Oxotetradecanoyl-[acyl-carrier protein] + H+ + NADPH <=> (R)-3-Hydroxytetradecanoyl-[acyl-carrier protein] + NADP+ in the cytosol. 3-oxoacyl-[acyl-carrier-protein] reductase (n-C14:0) (EC 1.1.1.100), encoded by ACINIS116_RS10445 or ACINIS116_RS21250 or ACINIS116_RS13430 or ACINIS116_RS20125 or ACINIS116_RS22890.
- (R)-3-Hydroxytetradecanoyl-[acyl-carrier protein] => H2O + trans-Tetradec-2-enoyl-[acyl-carrier protein] in the cytosol. 3-hydroxyacyl-[acyl-carrier-protein] dehydratase (n-C14:0) (EC 4.2.1.59), no gene assigned.
- H+ + NADH + trans-Tetradec-2-enoyl-[acyl-carrier protein] => Myristoyl-ACP (n-C14:0ACP) + NAD+ in the cytosol. enoyl-[acyl-carrier-protein] reductase (NADH) (n-C14:0) (EC 1.3.1.9), encoded by ACINIS116_RS19015.
- H+ + Malonyl-[acyl-carrier protein] + Myristoyl-ACP (n-C14:0ACP) => 3-Oxohexadecanoyl-[acyl-carrier protein] + acyl carrier protein + CO2 in the cytosol. 3-oxoacyl-[acyl-carrier-protein] synthase (n-C16:0) (EC 2.3.1.41), encoded by (ACINIS116_RS21065 and unknown gene) or (ACINIS116_RS20330 or ACINIS116_RS06690).
- 3-Oxohexadecanoyl-[acyl-carrier protein] + H+ + NADPH <=> R-3-hydroxypalmitoyl-[acyl-carrier protein] + NADP+ in the cytosol. 3-oxoacyl-[acyl-carrier-protein] reductase (n-C16:0) (EC 1.1.1.100), encoded by ACINIS116_RS22890 or ACINIS116_RS20125 or ACINIS116_RS13430 or ACINIS116_RS21250 or ACINIS116_RS10445.
- H+ + Malonyl-[acyl-carrier protein] + Octanoyl-ACP (n-C8:0ACP) => 3-Oxodecanoyl-[acyl-carrier protein] + acyl carrier protein + CO2 in the cytosol. 3-oxoacyl-[acyl-carrier-protein] synthase (n-C10:0) (EC 2.3.1.41), encoded by (unknown gene and ACINIS116_RS21065) or (ACINIS116_RS20330 or ACINIS116_RS06690).
- 3-Oxodecanoyl-[acyl-carrier protein] + H+ + NADPH <=> (R)-3-Hydroxydecanoyl-[acyl-carrier protein] + NADP+ in the cytosol. 3-oxoacyl-[acyl-carrier-protein] reductase (n-C10:0) (EC 1.1.1.100), encoded by ACINIS116_RS22890 or ACINIS116_RS20125 or ACINIS116_RS13430 or ACINIS116_RS10445 or ACINIS116_RS21250.
- (R)-3-Hydroxydecanoyl-[acyl-carrier protein] => H2O + trans-Dec-2-enoyl-[acyl-carrier protein] in the cytosol. 3-hydroxyacyl-[acyl-carrier-protein] dehydratase (n-C10:0) (EC 4.2.1.59), no gene assigned.
- H+ + NADH + trans-Dec-2-enoyl-[acyl-carrier protein] => Decanoyl-ACP (n-C10:0ACP) + NAD+ in the cytosol. enoyl-[acyl-carrier-protein] reductase (NADH) (n-C10:0) (EC 1.3.1.9), encoded by ACINIS116_RS19015.
- Decanoyl-ACP (n-C10:0ACP) + H+ + Malonyl-[acyl-carrier protein] => 3-Oxododecanoyl-[acyl-carrier protein] + acyl carrier protein + CO2 in the cytosol. 3-oxoacyl-[acyl-carrier-protein] synthase (n-C12:0) (EC 2.3.1.41), encoded by (ACINIS116_RS21065 and unknown gene) or (ACINIS116_RS06690 or ACINIS116_RS20330).
- 3-Oxododecanoyl-[acyl-carrier protein] + H+ + NADPH <=> (R)-3-Hydroxydodecanoyl-[acyl-carrier protein] + NADP+ in the cytosol. 3-oxoacyl-[acyl-carrier-protein] reductase (n-C12:0) (EC 1.1.1.100), encoded by ACINIS116_RS20125 or ACINIS116_RS21250 or ACINIS116_RS10445 or ACINIS116_RS13430 or ACINIS116_RS22890.
- (R)-3-Hydroxydodecanoyl-[acyl-carrier protein] => H2O + trans-Dodec-2-enoyl-[acyl-carrier protein] in the cytosol. 3-hydroxyacyl-[acyl-carrier-protein] dehydratase (n-C12:0) (EC 4.2.1.59), no gene assigned.
- H+ + NADH + trans-Dodec-2-enoyl-[acyl-carrier protein] => Dodecanoyl-ACP (n-C12:0ACP) + NAD+ in the cytosol. enoyl-[acyl-carrier-protein] reductase (NADH) (n-C12:0) (EC 1.3.1.9), encoded by ACINIS116_RS19015.
- 10-methyl-dodecanoyl-ACP + H+ + Malonyl-[acyl-carrier protein] => 12-methyl-3-oxo-tetra-decanoyl-ACP + acyl carrier protein + CO2 in the cytosol. 10-methyl-dodecanoyl-ACPmalonyl-[acyl-carrier-protein] C-acyltransferase (decarboxylating) (EC 2.3.1.41), encoded by unknown gene and ACINIS116_RS21065.
- 12-methyl-3-oxo-tetra-decanoyl-ACP + H+ + NADPH <=> 12-methyl-3-hydroxy-tetra-decanoyl-ACP + NADP+ in the cytosol. 12-methyl-3-oxo-tetra-decanoyl-ACPNADP+ oxidoreductase (EC 1.1.1.100), encoded by ACINIS116_RS13430 or ACINIS116_RS21250 or ACINIS116_RS10445 or ACINIS116_RS20125 or ACINIS116_RS22890.
- 12-methyl-3-hydroxy-tetra-decanoyl-ACP => 12-methyl-trans-tetra-dec-2-enoyl-ACP + H2O in the cytosol. 12-methyl-3-hydroxy-tetra-decanoyl-ACP hydro-lyase (EC 4.2.1.59), no gene assigned.
- 12-methyl-trans-tetra-dec-2-enoyl-ACP + H+ + NADH => 12-methyl-tetra-decanoyl-ACP + NAD+ in the cytosol. 12-methyl-trans-tetra-dec-2-enoyl-ACPNAD+ oxidoreductase (A-specific) (EC 1.3.1.9), encoded by ACINIS116_RS19015.
- 12-methyl-tetra-decanoyl-ACP + H+ + Malonyl-[acyl-carrier protein] => 14-methyl-3-oxo-hexa-decanoyl-ACP + acyl carrier protein + CO2 in the cytosol. 12-methyl-tetra-decanoyl-ACPmalonyl-[acyl-carrier-protein] C-acyltransferase (decarboxylating) (EC 2.3.1.41), encoded by ACINIS116_RS21065 and unknown gene.
- 14-methyl-3-oxo-hexa-decanoyl-ACP + H+ + NADPH <=> 14-methyl-3-hydroxy-hexa-decanoyl-ACP + NADP+ in the cytosol. 14-methyl-3-oxo-hexa-decanoyl-ACPNADP+ oxidoreductase (EC 1.1.1.100), encoded by ACINIS116_RS20125 or ACINIS116_RS13430 or ACINIS116_RS10445 or ACINIS116_RS21250 or ACINIS116_RS22890.
- 14-methyl-3-hydroxy-hexa-decanoyl-ACP => 14-methyl-trans-hexa-dec-2-enoyl-ACP + H2O in the cytosol. 14-methyl-3-hydroxy-hexa-decanoyl-ACP hydro-lyase (EC 4.2.1.59), no gene assigned.
- 14-methyl-trans-hexa-dec-2-enoyl-ACP + H+ + NADH => 14-methyl-hexa-decanoyl-ACP + NAD+ in the cytosol. 14-methyl-trans-hexa-dec-2-enoyl-ACPNAD+ oxidoreductase (A-specific) (EC 1.3.1.9), encoded by ACINIS116_RS19015.
- 11-methyl-dodecanoyl-ACP + H+ + Malonyl-[acyl-carrier protein] => 13-methyl-3-oxo-tetra-decanoyl-ACP + acyl carrier protein + CO2 in the cytosol. 11-methyl-dodecanoyl-ACPmalonyl-[acyl-carrier-protein] C-acyltransferase (decarboxylating) (EC 2.3.1.41), encoded by unknown gene and ACINIS116_RS21065.
- 13-methyl-3-oxo-tetra-decanoyl-ACP + H+ + NADPH <=> 13-methyl-3-hydroxy-tetra-decanoyl-ACP + NADP+ in the cytosol. 13-methyl-3-oxo-tetra-decanoyl-ACPNADP+ oxidoreductase (EC 1.1.1.100), encoded by ACINIS116_RS10445 or ACINIS116_RS21250 or ACINIS116_RS13430 or ACINIS116_RS20125 or ACINIS116_RS22890.
- 13-methyl-3-hydroxy-tetra-decanoyl-ACP => 13-methyl-trans-tetra-dec-2-enoyl-ACP + H2O in the cytosol. 13-methyl-3-hydroxy-tetra-decanoyl-ACP hydro-lyase (EC 4.2.1.59), no gene assigned.
- 13-methyl-trans-tetra-dec-2-enoyl-ACP + H+ + NADH => 13-methyl-tetra-decanoyl-ACP + NAD+ in the cytosol. 13-methyl-trans-tetra-dec-2-enoyl-ACPNAD+ oxidoreductase (A-specific) (EC 1.3.1.9), encoded by ACINIS116_RS19015.
- 13-methyl-tetra-decanoyl-ACP + H+ + Malonyl-[acyl-carrier protein] => 15-methyl-3-oxo-hexa-decanoyl-ACP + acyl carrier protein + CO2 in the cytosol. 13-methyl-tetra-decanoyl-ACPmalonyl-[acyl-carrier-protein] C-acyltransferase (decarboxylating) (EC 2.3.1.41), encoded by ACINIS116_RS21065 and unknown gene.
- 15-methyl-3-oxo-hexa-decanoyl-ACP + H+ + NADPH <=> 15-methyl-3-hydroxy-hexa-decanoyl-ACP + NADP+ in the cytosol. 15-methyl-3-oxo-hexa-decanoyl-ACPNADP+ oxidoreductase (EC 1.1.1.100), encoded by ACINIS116_RS22890 or ACINIS116_RS20125 or ACINIS116_RS13430 or ACINIS116_RS10445 or ACINIS116_RS21250.
- 15-methyl-3-hydroxy-hexa-decanoyl-ACP => 15-methyl-trans-hexa-dec-2-enoyl-ACP + H2O in the cytosol. 15-methyl-3-hydroxy-hexa-decanoyl-ACP hydro-lyase (EC 4.2.1.59), no gene assigned.
- 15-methyl-trans-hexa-dec-2-enoyl-ACP + H+ + NADH => 15-methyl-hexa-decanoyl-ACP + NAD+ in the cytosol. 15-methyl-trans-hexa-dec-2-enoyl-ACPNAD+ oxidoreductase (A-specific) (EC 1.3.1.9), encoded by ACINIS116_RS19015.
- 12-methyl-tridecanoyl-ACP + H+ + Malonyl-[acyl-carrier protein] => 14-methyl-3-oxo-pentadecanoyl-ACP + acyl carrier protein + CO2 in the cytosol. 12-methyl-tridecanoyl-ACPmalonyl-[acyl-carrier-protein] C-acyltransferase (decarboxylating) (EC 2.3.1.41), encoded by unknown gene and ACINIS116_RS21065.
- 14-methyl-3-oxo-pentadecanoyl-ACP + H+ + NADPH <=> 14-methyl-3-hydroxy-pentadecanoyl-ACP + NADP+ in the cytosol. 14-methyl-3-oxo-pentadecanoyl-ACPNADP+ oxidoreductase (EC 1.1.1.100), encoded by ACINIS116_RS22890 or ACINIS116_RS20125 or ACINIS116_RS21250 or ACINIS116_RS10445 or ACINIS116_RS13430.
- H+ + Malonyl-[acyl-carrier protein] + Palmitoyl-ACP (n-C16:0ACP) => 3-Oxooctadecanoyl-[acyl-carrier protein] + acyl carrier protein + CO2 in the cytosol. 3-oxoacyl-[acyl-carrier-protein] synthase (n-C18:0) (EC 2.3.1.41), encoded by unknown gene and ACINIS116_RS21065.
- 3-Oxooctadecanoyl-[acyl-carrier protein] + H+ + NADPH <=> (R)-3-Hydroxyoctadecanoyl-[acyl-carrier protein] + NADP+ in the cytosol. 3-oxoacyl-[acyl-carrier-protein] reductase (n-C18:0) (EC 1.1.1.100), encoded by ACINIS116_RS22890 or ACINIS116_RS20125 or ACINIS116_RS13430 or ACINIS116_RS21250 or ACINIS116_RS10445.
- (R)-3-Hydroxyoctadecanoyl-[acyl-carrier protein] => H2O + trans-octadec-2-enoyl-[acyl-carrier protein] in the cytosol. 3-hydroxyacyl-[acyl-carrier-protein] dehydratase (n-C18:0) (EC 4.2.1.59), no gene assigned.
- H+ + NADH + trans-octadec-2-enoyl-[acyl-carrier protein] => NAD+ + Octadecanoyl-ACP (n-C18:0ACP) in the cytosol. enoyl-[acyl-carrier-protein] reductase (NADH) (n-C18:0) (EC 1.3.1.9), encoded by ACINIS116_RS19015.
- 2-methylpropionyl-ACP,isobutyryl-ACP + H+ + Malonyl-[acyl-carrier protein] => 4-methyl-3-oxo-pentanoyl-ACP + acyl carrier protein + CO2 in the cytosol. 2-methylpropionyl-ACPmalonyl-[acyl-carrier-protein] C-acyltransferase (decarboxylating) (EC 2.3.1.41), encoded by unknown gene and ACINIS116_RS21065.
- 4-methyl-3-oxo-pentanoyl-ACP + H+ + NADPH <=> 4-methyl-3-hydroxy-pentanoyl-ACP + NADP+ in the cytosol. 4-methyl-3-oxo-pentanoyl-ACPNADP+ oxidoreductase (EC 1.1.1.100), encoded by ACINIS116_RS10445 or ACINIS116_RS21250 or ACINIS116_RS13430 or ACINIS116_RS20125 or ACINIS116_RS22890.
- 3-methylbutanoyl-ACP,isovaleryl-ACP + H+ + Malonyl-[acyl-carrier protein] => 5-methyl-3-oxo-hexanoyl-ACP + acyl carrier protein + CO2 in the cytosol. 3-methylbutanoyl-ACPmalonyl-[acyl-carrier-protein] C-acyltransferase (decarboxylating) (EC 2.3.1.41), encoded by unknown gene and ACINIS116_RS21065.
- 5-methyl-3-oxo-hexanoyl-ACP + H+ + NADPH <=> 5-methyl-3-hydroxy-hexanoyl-ACP + NADP+ in the cytosol. 5-methyl-3-oxo-hexanoyl-ACPNADP+ oxidoreductase (EC 1.1.1.100), encoded by ACINIS116_RS10445 or ACINIS116_RS21250 or ACINIS116_RS13430 or ACINIS116_RS20125 or ACINIS116_RS22890.
- 5-methyl-3-hydroxy-hexanoyl-ACP => 5-methyl-trans-hex-2-enoyl-ACP + H2O in the cytosol. 5-methyl-3-hydroxy-hexanoyl-ACP hydro-lyase (EC 4.2.1.59), no gene assigned.
- 5-methyl-trans-hex-2-enoyl-ACP + H+ + NADH => 5-methyl-hexanoyl-ACP + NAD+ in the cytosol. 5-methyl-trans-hex-2-enoyl-ACPNAD+ oxidoreductase (A-specific) (EC 1.3.1.9), encoded by ACINIS116_RS19015.
- 5-methyl-hexanoyl-ACP + H+ + Malonyl-[acyl-carrier protein] => 7-methyl-3-oxo-octanoyl-ACP + acyl carrier protein + CO2 in the cytosol. 5-methyl-hexanoyl-ACPmalonyl-[acyl-carrier-protein] C-acyltransferase (decarboxylating) (EC 2.3.1.41), encoded by unknown gene and ACINIS116_RS21065.
- 7-methyl-3-oxo-octanoyl-ACP + H+ + NADPH <=> 7-methyl-3-hydroxy-octanoyl-ACP + NADP+ in the cytosol. 7-methyl-3-oxo-octanoyl-ACPNADP+ oxidoreductase (EC 1.1.1.100), encoded by ACINIS116_RS22890 or ACINIS116_RS20125 or ACINIS116_RS13430 or ACINIS116_RS10445 or ACINIS116_RS21250.
- 7-methyl-3-hydroxy-octanoyl-ACP => 7-methyl-trans-oct-2-enoyl-ACP + H2O in the cytosol. 7-methyl-3-hydroxy-octanoyl-ACP hydro-lyase (EC 4.2.1.59), no gene assigned.
- 7-methyl-trans-oct-2-enoyl-ACP + H+ + NADH => 7-methyl-octanoyl-ACP + NAD+ in the cytosol. 7-methyl-trans-oct-2-enoyl-ACPNAD+ oxidoreductase (A-specific) (EC 1.3.1.9), encoded by ACINIS116_RS19015.
- 7-methyl-octanoyl-ACP + H+ + Malonyl-[acyl-carrier protein] => 9-methyl-3-oxo-decanoyl-ACP + acyl carrier protein + CO2 in the cytosol. 7-methyl-octanoyl-ACPmalonyl-[acyl-carrier-protein] C-acyltransferase (decarboxylating) (EC 2.3.1.41), encoded by ACINIS116_RS21065 and unknown gene.
- 9-methyl-3-oxo-decanoyl-ACP + H+ + NADPH <=> 9-methyl-3-hydroxy-decanoyl-ACP + NADP+ in the cytosol. 9-methyl-3-oxo-decanoyl-ACPNADP+ oxidoreductase (EC 1.1.1.100), encoded by ACINIS116_RS20125 or ACINIS116_RS13430 or ACINIS116_RS21250 or ACINIS116_RS10445 or ACINIS116_RS22890.
- 9-methyl-3-hydroxy-decanoyl-ACP => 9-methyl-trans-dec-2-enoyl-ACP + H2O in the cytosol. 9-methyl-3-hydroxy-decanoyl-ACP hydro-lyase (EC 4.2.1.59), no gene assigned.
- 9-methyl-trans-dec-2-enoyl-ACP + H+ + NADH => 9-methyl-decanoyl-ACP + NAD+ in the cytosol. 9-methyl-trans-dec-2-enoyl-ACPNAD+ oxidoreductase (A-specific) (EC 1.3.1.9), encoded by ACINIS116_RS19015.
- 9-methyl-decanoyl-ACP + H+ + Malonyl-[acyl-carrier protein] => 11-methyl-3-oxo-dodecanoyl-ACP + acyl carrier protein + CO2 in the cytosol. 9-methyl-decanoyl-ACPmalonyl-[acyl-carrier-protein] C-acyltransferase (decarboxylating) (EC 2.3.1.41), encoded by ACINIS116_RS21065 and unknown gene.
- 11-methyl-3-oxo-dodecanoyl-ACP + H+ + NADPH <=> 11-methyl-3-hydroxy-dodecanoyl-ACP + NADP+ in the cytosol. 11-methyl-3-oxo-dodecanoyl-ACPNADP+ oxidoreductase (EC 1.1.1.100), encoded by ACINIS116_RS22890 or ACINIS116_RS20125 or ACINIS116_RS13430 or ACINIS116_RS21250 or ACINIS116_RS10445.
- 11-methyl-3-hydroxy-dodecanoyl-ACP => 11-methyl-trans-dodec-2-enoyl-ACP + H2O in the cytosol. 11-methyl-3-hydroxy-dodecanoyl-ACP hydro-lyase (EC 4.2.1.59), no gene assigned.
- 11-methyl-trans-dodec-2-enoyl-ACP + H+ + NADH => 11-methyl-dodecanoyl-ACP + NAD+ in the cytosol. 11-methyl-trans-dodec-2-enoyl-ACPNAD+ oxidoreductase (A-specific) (EC 1.3.1.9), encoded by ACINIS116_RS19015.
- 2-methylbutanoyl-ACP,2-methylbutyryl-ACP + H+ + Malonyl-[acyl-carrier protein] => 4-methyl-3-oxo-hexanoyl-ACP + acyl carrier protein + CO2 in the cytosol. 4-methyl-3-oxo-hexanoyl-ACPmalonyl-[acyl-carrier-protein] C-acyltransferase (decarboxylating) (EC 2.3.1.41), encoded by unknown gene and ACINIS116_RS21065.
- 4-methyl-3-oxo-hexanoyl-ACP + H+ + NADPH <=> 4-methyl-3-hydroxy-hexanoyl-ACP + NADP+ in the cytosol. 4-methyl-3-oxo-hexanoyl-ACPNADP+ oxidoreductase (EC 1.1.1.100), encoded by ACINIS116_RS22890 or ACINIS116_RS13430 or ACINIS116_RS21250 or ACINIS116_RS10445 or ACINIS116_RS20125.
- 4-methyl-3-hydroxy-hexanoyl-ACP => 4-methyl-trans-hex-2-enoyl-ACP + H2O in the cytosol. 4-methyl-3-hydroxy-hexanoyl-ACP hydro-lyase (EC 4.2.1.59), no gene assigned.
- 4-methyl-trans-hex-2-enoyl-ACP + H+ + NADH => 4-methyl-hexanoyl-ACP + NAD+ in the cytosol. 4-methyl-trans-hex-2-enoyl-ACPNAD+ oxidoreductase (A-specific) (EC 1.3.1.9), encoded by ACINIS116_RS19015.
- 4-methyl-hexanoyl-ACP + H+ + Malonyl-[acyl-carrier protein] => 6-methyl-3-oxo-octanoyl-ACP + acyl carrier protein + CO2 in the cytosol. 4-methyl-hexanoyl-ACPmalonyl-[acyl-carrier-protein] C-acyltransferase (decarboxylating) (EC 2.3.1.41), encoded by unknown gene and ACINIS116_RS21065.
- 6-methyl-3-oxo-octanoyl-ACP + H+ + NADPH <=> 6-methyl-3-hydroxy-octanoyl-ACP + NADP+ in the cytosol. 6-methyl-3-oxo-octanoyl-ACPNADP+ oxidoreductase (EC 1.1.1.100), encoded by ACINIS116_RS10445 or ACINIS116_RS21250 or ACINIS116_RS13430 or ACINIS116_RS20125 or ACINIS116_RS22890.
- 6-methyl-3-hydroxy-octanoyl-ACP => 6-methyl-trans-oct-2-enoyl-ACP + H2O in the cytosol. 6-methyl-3-hydroxy-octanoyl-ACP hydro-lyase (EC 4.2.1.59), no gene assigned.
- 6-methyl-trans-oct-2-enoyl-ACP + H+ + NADH => 6-methyl-octanoyl-ACP + NAD+ in the cytosol. 6-methyl-trans-oct-2-enoyl-ACPNAD+ oxidoreductase (A-specific) (EC 1.3.1.9), encoded by ACINIS116_RS19015.
- 6-methyl-octanoyl-ACP + H+ + Malonyl-[acyl-carrier protein] => 8-methyl-3-oxo-decanoyl-ACP + acyl carrier protein + CO2 in the cytosol. 6-methyl-octanoyl-ACPmalonyl-[acyl-carrier-protein] C-acyltransferase (decarboxylating) (EC 2.3.1.41), encoded by unknown gene and ACINIS116_RS21065.
- 8-methyl-3-oxo-decanoyl-ACP + H+ + NADPH <=> 8-methyl-3-hydroxy-decanoyl-ACP + NADP+ in the cytosol. 8-methyl-3-oxo-decanoyl-ACPNADP+ oxidoreductase (EC 1.1.1.100), encoded by ACINIS116_RS22890 or ACINIS116_RS13430 or ACINIS116_RS10445 or ACINIS116_RS21250 or ACINIS116_RS20125.
- 8-methyl-3-hydroxy-decanoyl-ACP => 8-methyl-trans-dec-2-enoyl-ACP + H2O in the cytosol. 8-methyl-3-hydroxy-decanoyl-ACP hydro-lyase (EC 4.2.1.59), no gene assigned.
- 8-methyl-trans-dec-2-enoyl-ACP + H+ + NADH => 8-methyl-decanoyl-ACP + NAD+ in the cytosol. 8-methyl-trans-dec-2-enoyl-ACPNAD+ oxidoreductase (A-specific) (EC 1.3.1.9), encoded by ACINIS116_RS19015.
- 8-methyl-decanoyl-ACP + H+ + Malonyl-[acyl-carrier protein] => 10-methyl-3-oxo-dodecanoyl-ACP + acyl carrier protein + CO2 in the cytosol. 8-methyl-decanoyl-ACPmalonyl-[acyl-carrier-protein] C-acyltransferase (decarboxylating) (EC 2.3.1.41), encoded by unknown gene and ACINIS116_RS21065.
- 10-methyl-3-oxo-dodecanoyl-ACP + H+ + NADPH <=> 10-methyl-3-hydroxy-dodecanoyl-ACP + NADP+ in the cytosol. 10-methyl-3-oxo-dodecanoyl-ACPNADP+ oxidoreductase (EC 1.1.1.100), encoded by ACINIS116_RS21250 or ACINIS116_RS10445 or ACINIS116_RS13430 or ACINIS116_RS20125 or ACINIS116_RS22890.
- 10-methyl-3-hydroxy-dodecanoyl-ACP => 10-methyl-trans-dodec-2-enoyl-ACP + H2O in the cytosol. 10-methyl-3-hydroxy-dodecanoyl-ACP hydro-lyase (EC 4.2.1.59), no gene assigned.
- 10-methyl-trans-dodec-2-enoyl-ACP + H+ + NADH => 10-methyl-dodecanoyl-ACP + NAD+ in the cytosol. 10-methyl-trans-dodec-2-enoyl-ACPNAD+ oxidoreductase (A-specific) (EC 1.3.1.9), encoded by ACINIS116_RS19015.
- 4-methyl-pentanoyl-ACP + H+ + Malonyl-[acyl-carrier protein] => 6-methyl-3-oxo-heptanoyl-ACP + acyl carrier protein + CO2 in the cytosol. 4-methyl-pentanoyl-ACPmalonyl-[acyl-carrier-protein] C-acyltransferase (decarboxylating) (EC 2.3.1.41), encoded by unknown gene and ACINIS116_RS21065.
- 6-methyl-3-oxo-heptanoyl-ACP + H+ + NADPH <=> 6-methyl-3-hydroxy-heptanoyl-ACP + NADP+ in the cytosol. 6-methyl-3-oxo-heptanoyl-ACPNADP+ oxidoreductase (EC 1.1.1.100), encoded by ACINIS116_RS10445 or ACINIS116_RS21250 or ACINIS116_RS13430 or ACINIS116_RS20125 or ACINIS116_RS22890.
- Butyryl-ACP (n-C4:0ACP) + H+ + Malonyl-[acyl-carrier protein] => 3-Oxohexanoyl-[acyl-carrier protein] + acyl carrier protein + CO2 in the cytosol. 3-oxoacyl-[acyl-carrier-protein] synthase (n-C6:0) (EC 2.3.1.41), encoded by (ACINIS116_RS21065 and unknown gene) or (ACINIS116_RS20330 or ACINIS116_RS06690).
- 3-Oxohexanoyl-[acyl-carrier protein] + H+ + NADPH <=> (R)-3-Hydroxyhexanoyl-[acyl-carrier protein] + NADP+ in the cytosol. 3-oxoacyl-[acyl-carrier-protein] reductase (n-C6:0) (EC 1.1.1.100), encoded by ACINIS116_RS13430 or ACINIS116_RS21250 or ACINIS116_RS10445 or ACINIS116_RS20125 or ACINIS116_RS22890.
- (R)-3-Hydroxyhexanoyl-[acyl-carrier protein] => H2O + trans-Hex-2-enoyl-[acyl-carrier protein] in the cytosol. 3-hydroxyacyl-[acyl-carrier-protein] dehydratase (n-C6:0) (EC 4.2.1.59), no gene assigned.
- H+ + NADH + trans-Hex-2-enoyl-[acyl-carrier protein] => Hexanoyl-ACP (n-C6:0ACP) + NAD+ in the cytosol. enoyl-[acyl-carrier-protein] reductase (NADH) (n-C6:0) (EC 1.3.1.9), encoded by ACINIS116_RS19015.
- H+ + Hexanoyl-ACP (n-C6:0ACP) + Malonyl-[acyl-carrier protein] => 3-Oxooctanoyl-[acyl-carrier protein] + acyl carrier protein + CO2 in the cytosol. 3-oxoacyl-[acyl-carrier-protein] synthase (n-C8:0) (EC 2.3.1.41), encoded by (ACINIS116_RS21065 and unknown gene) or (ACINIS116_RS20330 or ACINIS116_RS06690).
- 3-Oxooctanoyl-[acyl-carrier protein] + H+ + NADPH <=> (R)-3-Hydroxyoctanoyl-[acyl-carrier protein] + NADP+ in the cytosol. 3-oxoacyl-[acyl-carrier-protein] reductase (n-C8:0) (EC 1.1.1.100), encoded by ACINIS116_RS20125 or ACINIS116_RS13430 or ACINIS116_RS10445 or ACINIS116_RS21250 or ACINIS116_RS22890.
- (R)-3-Hydroxyoctanoyl-[acyl-carrier protein] => H2O + trans-Oct-2-enoyl-[acyl-carrier protein] in the cytosol. 3-hydroxyacyl-[acyl-carrier-protein] dehydratase (n-C8:0) (EC 4.2.1.59), no gene assigned.
- H+ + NADH + trans-Oct-2-enoyl-[acyl-carrier protein] => NAD+ + Octanoyl-ACP (n-C8:0ACP) in the cytosol. enoyl-[acyl-carrier-protein] reductase (NADH) (n-C8:0) (EC 1.3.1.9), encoded by ACINIS116_RS19015.
- 6-methyl-heptanoyl-ACP + H+ + Malonyl-[acyl-carrier protein] => 8-methyl-3-oxo-nonanoyl-ACP + acyl carrier protein + CO2 in the cytosol. 6-methyl-heptanoyl-ACPmalonyl-[acyl-carrier-protein] C-acyltransferase (decarboxylating) (EC 2.3.1.41), encoded by ACINIS116_RS21065 and unknown gene.
- 8-methyl-3-oxo-nonanoyl-ACP + H+ + NADPH <=> 8-methyl-3-hydroxy-nonanoyl-ACP + NADP+ in the cytosol. 8-methyl-3-oxo-nonanoyl-ACPNADP+ oxidoreductase (EC 1.1.1.100), encoded by ACINIS116_RS20125 or ACINIS116_RS13430 or ACINIS116_RS10445 or ACINIS116_RS21250 or ACINIS116_RS22890.
- 8-methyl-nonanoyl-ACP + H+ + Malonyl-[acyl-carrier protein] => 10-methyl-3-oxo-undecanoyl-ACP + acyl carrier protein + CO2 in the cytosol. 8-methyl-nonanoyl-ACPmalonyl-[acyl-carrier-protein] C-acyltransferase (decarboxylating) (EC 2.3.1.41), encoded by ACINIS116_RS21065 and unknown gene.
- 10-methyl-3-oxo-undecanoyl-ACP + H+ + NADPH <=> 10-methyl-3-hydroxy-undecanoyl-ACP + NADP+ in the cytosol. 10-methyl-3-oxo-undecanoyl-ACPNADP+ oxidoreductase (EC 1.1.1.100), encoded by ACINIS116_RS10445 or ACINIS116_RS21250 or ACINIS116_RS13430 or ACINIS116_RS20125 or ACINIS116_RS22890.
- Acetyl-ACP + H+ + Malonyl-[acyl-carrier protein] => acyl carrier protein + Acetoacetyl-ACP + CO2 in the cytosol. beta-ketoacyl-ACP synthase (EC 2.3.1.41), encoded by (ACINIS116_RS21065 and unknown gene) or (ACINIS116_RS20330 or ACINIS116_RS06690).
- Acetoacetyl-ACP + H+ + NADPH <=> (3R)-3-Hydroxyacyl-[acyl-carrier protein] + NADP+ in the cytosol. 3-oxoacyl-[acyl-carrier-protein] reductase (n-C4:0) (EC 1.1.1.100), encoded by ACINIS116_RS22890 or ACINIS116_RS21250 or ACINIS116_RS10445 or ACINIS116_RS13430 or ACINIS116_RS20125.
- (3R)-3-Hydroxyacyl-[acyl-carrier protein] => But-2-enoyl-[acyl-carrier protein] + H2O in the cytosol. 3-hydroxyacyl-[acyl-carrier-protein] dehydratase (n-C4:0) (EC 4.2.1.59), no gene assigned.
- But-2-enoyl-[acyl-carrier protein] + H+ + NADH => Butyryl-ACP (n-C4:0ACP) + NAD+ in the cytosol. enoyl-[acyl-carrier-protein] reductase (NADH) (n-C4:0) (EC 1.3.1.9), encoded by ACINIS116_RS19015.
- 12-methyl-trans-tridec-2-enoyl-ACP + H+ + NADH => 12-methyl-tridecanoyl-ACP + NAD+ in the cytosol. 12-methyl-trans-tridec-2-enoyl-ACPNAD+ oxidoreductase (A-specific) (EC 1.3.1.9), encoded by ACINIS116_RS19015.
- 14-methyl-trans-pentadec-2-enoyl-ACP + H+ + NADH => 14-methyl-pentadecanoyl-ACP + NAD+ in the cytosol. 14-methyl-trans-pentadec-2-enoyl-ACPNAD+ oxidoreductase (A-specific) (EC 1.3.1.9), encoded by ACINIS116_RS19015.
- H+ + NADH + trans-Hexadec-2-enoyl-[acyl-carrier protein] => NAD+ + Palmitoyl-ACP (n-C16:0ACP) in the cytosol. enoyl-[acyl-carrier-protein] reductase (NADH) (n-C16:0) (EC 1.3.1.9), encoded by ACINIS116_RS19015.
- 4-methyl-trans-pent-2-enoyl-ACP + H+ + NADH => 4-methyl-pentanoyl-ACP + NAD+ in the cytosol. 4-methyl-trans-pent-2-enoyl-ACPNAD+ oxidoreductase (A-specific) (EC 1.3.1.9), encoded by ACINIS116_RS19015.
- 6-methyl-trans-hept-2-enoyl-ACP + H+ + NADH => 6-methyl-heptanoyl-ACP + NAD+ in the cytosol. 6-methyl-trans-hept-2-enoyl-ACPNAD+ oxidoreductase (A-specific) (EC 1.3.1.9), encoded by ACINIS116_RS19015.
- 8-methyl-trans-non-2-enoyl-ACP + H+ + NADH => 8-methyl-nonanoyl-ACP + NAD+ in the cytosol. 8-methyl-trans-non-2-enoyl-ACPNAD+ oxidoreductase (A-specific) (EC 1.3.1.9), encoded by ACINIS116_RS19015.
- 2-Methylprop-2-enoyl-CoA + H2O => (S)-3-Hydroxyisobutyryl-CoA in the cytosol. 3-hydroxyacyl-CoA dehydratase (3-hydroxyisobutyryl-CoA) (EC 4.2.1.17), encoded by ACINIS116_RS17900 or ACINIS116_RS22830 or ACINIS116_RS21845 or ACINIS116_RS06585 or ACINIS116_RS19185 or ACINIS116_RS05645.
- 2-methylcrotonoyl-CoA(4-) + H2O <=> (2S,3S)-3-hydroxy-2-methylbutanoyl-CoA(4-) in the cytosol. 2-Methylprop-2-enoyl-CoA (2-Methylbut-2-enoyl-CoA) (EC 4.2.1.17), encoded by (ACINIS116_RS22830 or ACINIS116_RS17900 or ACINIS116_RS21845 or ACINIS116_RS06585 or ACINIS116_RS19185 or ACINIS116_RS05645) or ACINIS116_RS17250.
- (2S,3S)-3-hydroxy-2-methylbutanoyl-CoA(4-) + NAD+ <=> 2-methylacetoacetyl-CoA(4-) + H+ + NADH in the cytosol. 3-hydroxyacyl-CoA dehydrogenase (2-Methylacetoacetyl-CoA) (EC 1.1.1.35), encoded by ACINIS116_RS17250 and (ACINIS116_RS20680 or ACINIS116_RS17250 or ACINIS116_RS17900 or ACINIS116_RS13890 or ACINIS116_RS21815).
- ATP + CoA + tetradecanoate (n-C14:0) => AMP + Diphosphate + Tetradecanoyl-CoA (n-C14:0CoA) in the cytosol. Fatty-Acid- Coenzyme A Ligase (Tetradecanoate) (EC 6.2.1.3), encoded by ACINIS116_RS21715 or ACINIS116_RS18360 or ACINIS116_RS05135.
- ATP + CoA + Hexadecanoate (n-C16:0) => AMP + Palmitoyl-CoA (n-C16:0CoA) + Diphosphate in the cytosol. C160 Fatty Acid Activation (EC 6.2.1.3), encoded by ACINIS116_RS21715 or ACINIS116_RS18360 or ACINIS116_RS05135.
- ATP + CoA + Hexadecenoate (n-C16:1) <=> AMP + Hexadecenoyl-CoA (n-C16:1CoA) + Diphosphate in the cytosol. Fatty-Acid- Coenzyme A Ligase (Hexadecenoate), encoded by ACINIS116_RS18360 or ACINIS116_RS05135 or ACINIS116_RS21715.
- ATP + CoA + octadecanoate (n-C18:0) => AMP + Diphosphate + Stearoyl-CoA (n-C18:0CoA) in the cytosol. C180 Fatty Acid Activation (EC 6.2.1.3), encoded by ACINIS116_RS21715 or ACINIS116_RS05135 or ACINIS116_RS18360.
- ATP + CoA + octadecenoate (n-C18:1) => AMP + Octadecenoyl-CoA (n-C18:1CoA) + Diphosphate in the cytosol. C181 Fatty Acid Activation (EC 6.2.1.3), encoded by ACINIS116_RS21715 or ACINIS116_RS18360 or ACINIS116_RS05135.
- ATP + CoA + Fatty acid (Anteiso-C15:0) <=> fa4coa,Anteiso-C15:0 CoA Anteisopentadecanoyl-CoA + AMP + Diphosphate in the cytosol. fatty-acid--CoA ligase (ANTEISO15) (EC 6.2.1.3), encoded by ACINIS116_RS18360 or ACINIS116_RS05135 or ACINIS116_RS21715.
- ATP + CoA + Fatty acid (Anteiso-C17:0) <=> fa12coa,Anteiso-C17:0 CoA Anteisoheptadecanoyl-CoA + AMP + Diphosphate in the cytosol. fatty-acid--CoA ligase (ANTEISO17) (EC 6.2.1.3), encoded by ACINIS116_RS18360 or ACINIS116_RS05135 or ACINIS116_RS21715.
- ATP + CoA + Fatty acid (Iso-C14:0) <=> AMP + fa1coa,Iso-C14:0 CoA Isotetradecanoyl-CoA + Diphosphate in the cytosol. fatty-acid--CoA ligase (ISO14) (EC 6.2.1.3), encoded by ACINIS116_RS21715 or ACINIS116_RS05135 or ACINIS116_RS18360.
- ATP + CoA + Fatty acid (Iso-C15:0) <=> AMP + fa3coa,Iso-C15:0 CoA Isopentadecanoyl-CoA + Diphosphate in the cytosol. fatty-acid--CoA ligase (ISO15) (EC 6.2.1.3), encoded by ACINIS116_RS21715 or ACINIS116_RS18360 or ACINIS116_RS05135.
- ATP + CoA + Fatty acid (iso-C16:0) <=> AMP + fa6coa,Iso-C16:0 CoA Isohexadecanoyl-CoA + Diphosphate in the cytosol. fatty-acid--CoA ligase (ISO16) (EC 6.2.1.3), encoded by ACINIS116_RS21715 or ACINIS116_RS05135 or ACINIS116_RS18360.
- ATP + CoA + Fatty acid (Iso-C17:0) <=> AMP + fa11coa, Iso-C17:0 CoA Isoheptadecanoyl-CoA + Diphosphate in the cytosol. fatty-acid--CoA ligase (ISO17) (EC 6.2.1.3), encoded by ACINIS116_RS21715 or ACINIS116_RS05135 or ACINIS116_RS18360.
- Acetoacetyl-CoA + H+ + NADH <=> (S)-3-hydroxybutanoyl-CoA(4-) + NAD+ in the cytosol. 3-hydroxyacyl-CoA dehydrogenase (acetoacetyl-CoA) (EC 1.1.1.35), encoded by ACINIS116_RS17250 and (ACINIS116_RS20680 or ACINIS116_RS21815 or ACINIS116_RS13890 or ACINIS116_RS17900 or ACINIS116_RS17250).
- (S)-3-hydroxybutanoyl-CoA(4-) <=> crotonoyl-CoA(4-) + H2O in the cytosol. 3-hydroxyacyl-CoA dehydratase (3-hydroxybutanoyl-CoA) (EC 4.2.1.17), encoded by ACINIS116_RS17900 or ACINIS116_RS22830 or ACINIS116_RS21845 or ACINIS116_RS19185 or ACINIS116_RS05645 or ACINIS116_RS06585.
- 3-Oxohexanoyl-CoA + H+ + NADH <=> (S)-3-Hydroxyhexanoyl-CoA + NAD+ in the cytosol. 3-hydroxyacyl-CoA dehydrogenase (3-oxohexanoyl-CoA) (EC 1.1.1.35), encoded by (ACINIS116_RS20680 or ACINIS116_RS17900 or ACINIS116_RS17250 or ACINIS116_RS13890 or ACINIS116_RS21815) and ACINIS116_RS17250.
- 3-Oxooctanoyl-CoA + H+ + NADH <=> (S)-3-Hydroxyoctanoyl-CoA + NAD+ in the cytosol. 3-hydroxyacyl-CoA dehydrogenase (3-oxooctanoyl-CoA) (EC 1.1.1.35), encoded by (ACINIS116_RS20680 or ACINIS116_RS17250 or ACINIS116_RS17900 or ACINIS116_RS21815 or ACINIS116_RS13890) and ACINIS116_RS17250.
- (S)-3-Hydroxyoctanoyl-CoA <=> H2O + trans-Oct-2-enoyl-CoA in the cytosol. 3-hydroxyacyl-CoA dehydratase (3-hydroxyoctanoyl-CoA) (EC 4.2.1.17), encoded by ACINIS116_RS19185 or ACINIS116_RS05645 or ACINIS116_RS06585 or ACINIS116_RS17900 or ACINIS116_RS22830 or ACINIS116_RS21845.
- H+ + NADH + trans-Oct-2-enoyl-CoA => NAD+ + Octanoyl-CoA (n-C8:0CoA) in the cytosol. acyl-CoA dehydrogenase (octanoyl-CoA), reversed (EC 1.3.8.7, 1.3.8.8), encoded by ACINIS116_RS14560 or ACINIS116_RS06550 or ACINIS116_RS15125 or ACINIS116_RS21185 or ACINIS116_RS12680 or ACINIS116_RS07135.
- 3-Oxodecanoyl-CoA + H+ + NADH <=> (S)-3-Hydroxydecanoyl-CoA + NAD+ in the cytosol. 3-hydroxyacyl-CoA dehydrogenase (3-oxodecanoyl-CoA) (EC 1.1.1.35), encoded by (ACINIS116_RS20680 or ACINIS116_RS17250 or ACINIS116_RS17900 or ACINIS116_RS13890 or ACINIS116_RS21815) and ACINIS116_RS17250.
- (S)-3-Hydroxydecanoyl-CoA <=> trans-Dec-2-enoyl-CoA + H2O in the cytosol. 3-hydroxyacyl-CoA dehydratase (3-hydroxydecanoyl-CoA) (EC 4.2.1.17), encoded by ACINIS116_RS06585 or ACINIS116_RS19185 or ACINIS116_RS05645 or ACINIS116_RS22830 or ACINIS116_RS17900 or ACINIS116_RS21845.
- trans-Dec-2-enoyl-CoA + H+ + NADH => Decanoyl-CoA (n-C10:0CoA) + NAD+ in the cytosol. acyl-CoA dehydrogenase (decanoyl-CoA), reversed (EC 1.3.8.7, 1.3.8.8), encoded by ACINIS116_RS15125 or ACINIS116_RS21185 or ACINIS116_RS07135 or ACINIS116_RS12680 or ACINIS116_RS14560 or ACINIS116_RS06550.
- 3-Oxododecanoyl-CoA + H+ + NADH <=> (S)-3-Hydroxydodecanoyl-CoA + NAD+ in the cytosol. 3-hydroxyacyl-CoA dehydrogenase (3-oxododecanoyl-CoA) (EC 1.1.1.35), encoded by (ACINIS116_RS13890 or ACINIS116_RS21815 or ACINIS116_RS17250 or ACINIS116_RS17900 or ACINIS116_RS20680) and ACINIS116_RS17250.
- (S)-3-Hydroxydodecanoyl-CoA <=> trans-Dodec-2-enoyl-CoA + H2O in the cytosol. 3-hydroxyacyl-CoA dehydratase (3-hydroxydodecanoyl-CoA) (EC 4.2.1.17), encoded by ACINIS116_RS17900 or ACINIS116_RS22830 or ACINIS116_RS21845 or ACINIS116_RS19185 or ACINIS116_RS05645 or ACINIS116_RS06585.
- trans-Dodec-2-enoyl-CoA + H+ + NADH => Dodecanoyl-CoA (n-C12:0CoA) + NAD+ in the cytosol. acyl-CoA dehydrogenase (dodecanoyl-CoA), reversed (EC 1.3.8.7, 1.3.8.8), encoded by ACINIS116_RS14560 or ACINIS116_RS06550 or ACINIS116_RS21185 or ACINIS116_RS15125 or ACINIS116_RS12680 or ACINIS116_RS07135.
- 3-Oxotetradecanoyl-CoA + H+ + NADH <=> (S)-3-Hydroxytetradecanoyl-CoA + NAD+ in the cytosol. 3-hydroxyacyl-CoA dehydrogenase (3-oxotetradecanoyl-CoA) (EC 1.1.1.35), encoded by ACINIS116_RS17250 and (ACINIS116_RS20680 or ACINIS116_RS17250 or ACINIS116_RS17900 or ACINIS116_RS13890 or ACINIS116_RS21815).
- (S)-3-Hydroxytetradecanoyl-CoA <=> H2O + trans-Tetradec-2-enoyl-CoA in the cytosol. 3-hydroxyacyl-CoA dehydratase (3-hydroxytetradecanoyl-CoA) (EC 4.2.1.17), encoded by ACINIS116_RS21845 or ACINIS116_RS17900 or ACINIS116_RS22830 or ACINIS116_RS06585 or ACINIS116_RS05645 or ACINIS116_RS19185.
- H+ + NADH + trans-Tetradec-2-enoyl-CoA => NAD+ + Tetradecanoyl-CoA (n-C14:0CoA) in the cytosol. acyl-CoA dehydrogenase (tetradecanoyl-CoA), reversed (EC 1.3.8.7, 1.3.8.8), encoded by ACINIS116_RS07135 or ACINIS116_RS12680 or ACINIS116_RS21185 or ACINIS116_RS15125 or ACINIS116_RS06550 or ACINIS116_RS14560.
- 3-oxopalmitoyl-CoA(4-) + H+ + NADH <=> (S)-3-Hydroxyhexadecanoyl-CoA + NAD+ in the cytosol. 3-hydroxyacyl-CoA dehydrogenase (3-oxohexadecanoyl-CoA) (EC 1.1.1.35), encoded by ACINIS116_RS17250 and (ACINIS116_RS20680 or ACINIS116_RS17250 or ACINIS116_RS17900 or ACINIS116_RS13890 or ACINIS116_RS21815).
- (S)-3-Hydroxyhexadecanoyl-CoA <=> H2O + trans-Hexadec-2-enoyl-CoA in the cytosol. 3-hydroxyacyl-CoA dehydratase (3-hydroxyhexadecanoyl-CoA) (EC 4.2.1.17), encoded by ACINIS116_RS05645 or ACINIS116_RS19185 or ACINIS116_RS06585 or ACINIS116_RS21845 or ACINIS116_RS22830 or ACINIS116_RS17900.
- H+ + trans-Hexadec-2-enoyl-CoA + NADH => NAD+ + Palmitoyl-CoA (n-C16:0CoA) in the cytosol. acyl-CoA dehydrogenase (hexadecanoyl-CoA), irreversible (EC 1.3.8.7, 1.3.8.8), encoded by ACINIS116_RS21185 or ACINIS116_RS15125 or ACINIS116_RS12680 or ACINIS116_RS07135 or ACINIS116_RS14560 or ACINIS116_RS06550.
- (3S)-3-Hydroxyadipyl-CoA + NAD+ => H+ + NADH + 3-Oxoadipyl-CoA in the cytosol. 3-hydroxyadipyl-CoA dehydrogenase (NADH) (EC 1.1.1.35), encoded by (ACINIS116_RS17900 or ACINIS116_RS17250 or ACINIS116_RS21815 or ACINIS116_RS13890 or ACINIS116_RS20680) and ACINIS116_RS17250.

Genes: ACINIS116_RS22890, ACINIS116_RS20125, ACINIS116_RS13430, ACINIS116_RS10445, ACINIS116_RS21250, ACINIS116_RS21065, ACINIS116_RS20330, ACINIS116_RS06690, ACINIS116_RS14560, ACINIS116_RS06550, ACINIS116_RS15125, ACINIS116_RS21185, ACINIS116_RS12680, ACINIS116_RS07135, ACINIS116_RS19015, ACINIS116_RS17900, ACINIS116_RS22830, ACINIS116_RS21845, ACINIS116_RS19185, ACINIS116_RS05645, ACINIS116_RS06585, ACINIS116_RS17250, ACINIS116_RS21715, ACINIS116_RS18360, ACINIS116_RS05135, ACINIS116_RS20680, ACINIS116_RS21815, ACINIS116_RS13890